pyrimidine deoxyribonucleotides biosynthesis from CTP in Serinicoccus marinus
Subsystem of Serinicoccus-marinus (paromita98/RECONSTRUCTION-OF-GENOME-SCALE-METABOLIC-MODEL), a genome-scale metabolic model of Serinicoccus marinus. It holds 20 reactions and 4 genes.

1. ATP phosphohydrolase (protein-secreting) (rxn00062_c0), EC 7.1.2.2, 3.6.3.14
   H2O + ATP -> Phosphate + H+ + ADP  (cytosol)
   Genes: (NZ_CP043808_1_647474_649036 and NZ_CP043808_1_650103_651554) or NZ_CP043808_1_1488991_1490535

2. ATP:2'-deoxy-5-hydroxymethylcytidine-5'-diphosphate phosphotransferase (rxn00107_c0), EC 2.7.4.6
   ATP + 2'-Deoxy-5-hydroxymethylcytidine-5'-diphosphate <-> ADP + 2'-Deoxy-5-hydroxymethylcytidine-5'-triphosphate  (cytosol)

3. ATP:UDP phosphotransferase (rxn00117_c0), EC 2.7.4.6
   ATP + UDP <-> ADP + UTP  (cytosol)

4. ATP:GDP phosphotransferase (rxn00237_c0), EC 2.7.4.6
   ATP + GDP <-> ADP + GTP  (cytosol)

5. ATP:nucleoside-diphosphate phosphotransferase (rxn00238_c0), EC 2.7.4.6
   ATP + NDP <-> ADP + NTP  (cytosol)

6. ATP:CDP phosphotransferase (rxn00409_c0), EC 2.7.4.6
   ATP + CDP <-> ADP + CTP  (cytosol)

7. ATP:IDP phosphotransferase (rxn00515_c0), EC 2.7.4.6
   ATP + IDP <-> ADP + ITP  (cytosol)

8. ATP:dTMP phosphotransferase (rxn01513_c0), EC 2.7.4.12, 2.7.4.13, 2.7.4.9
   H+ + ATP + dTMP <-> ADP + dTDP  (cytosol)

9. ATP:dTDP phosphotransferase (rxn01512_c0), EC 2.7.4.6
   ATP + dTDP <-> ADP + TTP  (cytosol)

10. ATP:dUMP phosphotransferase (rxn01517_c0), EC 2.7.4.12, 2.7.4.13, 2.7.4.9
   H+ + ATP + dUMP <-> ADP + dUDP  (cytosol)

11. ATP:dUDP phosphotransferase (rxn01678_c0), EC 2.7.4.6
   ATP + dUDP <-> ADP + dUTP  (cytosol)

12. ATP:dIDP phosphotransferase (rxn02517_c0), EC 2.7.4.6
   ATP + dIDP <-> ADP + dITP  (cytosol)

13. ATP:dADP phosphotransferase (rxn00839_c0), EC 2.7.4.6
   ATP + dADP <-> ADP + dATP  (cytosol)

14. ATP:dGDP phosphotransferase (rxn01353_c0), EC 2.7.4.6
   ATP + dGDP <-> ADP + dGTP  (cytosol)

15. ATP:dCDP phosphotransferase (rxn01673_c0), EC 2.7.4.6
   ATP + dCDP <-> ADP + dCTP  (cytosol)

16. 2'-Deoxyadenosine 5'-diphosphate:oxidized-thioredoxin 2'-oxidoreductase (rxn05231_c0), EC 1.17.4.1
   ADP + trdrd -> H2O + dADP + trdox  (cytosol)
   Genes: NZ_CP043808_1_1506321_1504006

17. 2'-Deoxyribonucleoside diphosphate:oxidized-thioredoxin 2'-oxidoreductase (rxn06641_c0), EC 1.17.4.1
   H2O + trdox + 2'-Deoxyribonucleoside diphosphate <-> trdrd + Ribonucleoside diphosphate  (cytosol)
   Genes: NZ_CP043808_1_1506321_1504006

18. 2'-Deoxyguanosine 5'-diphosphate:oxidized-thioredoxin 2'-oxidoreductase (rxn05233_c0), EC 1.17.4.1
   GDP + trdrd -> H2O + dGDP + trdox  (cytosol)
   Genes: NZ_CP043808_1_1506321_1504006

19. 2'-Deoxyuridine 5'-diphosphate:oxidized-thioredoxin 2'-oxidoreductase (rxn06075_c0), EC 1.17.4.1
   UDP + trdrd -> H2O + dUDP + trdox  (cytosol)
   Genes: NZ_CP043808_1_1506321_1504006

20. 2'-Deoxycytidine diphosphate:oxidized-thioredoxin 2'-oxidoreductase (rxn06076_c0), EC 1.17.4.1
   CDP + trdrd -> H2O + dCDP + trdox  (cytosol)
   Genes: NZ_CP043808_1_1506321_1504006